One subsystem of Path2Models BMID000000141839, a genome-scale metabolic model of Escherichia coli O6:K15:H31 (strain 536 / UPEC): 22 reactions and 33 genes.
The model assigns no subsystems; reactions are grouped by the KEGG pathway of their KEGG reaction, so a group may be only a fragment of its pathway. Arrows are two-way because the pipeline did not curate directions.

1. D-glucose-6-phosphate:NADP+ 1-oxidoreductase, EC 1.1.1.49
   H(+) + 6-O-phosphono-D-glucono-1,5-lactone + NADPH <-> NADP(+) + beta-D-glucose 6-phosphate(2-)  (intracellular)
   Genes: ECP_1796 or MetaCyc_GIY5_1802_MONOMER

2. 6-phospho-D-gluconate:NADP+ 2-oxidoreductase (decarboxylating), EC 1.1.1.-, 1.1.1.44
   CO(2) + D-ribulose 5-phosphate(2-) + NADPH <-> 6-phosphonatooxy-D-gluconate + NADP(+)  (intracellular)
   Genes: ECP_2072 or MetaCyc_GIY5_2084_MONOMER

3. Isocitrate:NADP+ oxidoreductase (decarboxylating), EC 1.1.1.42
   CO(2) + 2-oxoglutarate + NADPH <-> NADP(+) + isocitrate(3-)  (intracellular)
   Genes: ECP_1131

4. glutathione:NADP+ oxidoreductase, EC 1.6.4.2, 1.8.1.7
   H(+) + glutathione disulfide(2-) + NADPH <-> NADP(+) + 2 glutathione  (intracellular)
   Genes: ECP_3590 or MetaCyc_GIY5_3620_MONOMER

5. glutathione:hydrogen-peroxide oxidoreductase, EC 1.11.1.9
   hydrogen peroxide + 2 glutathione <-> glutathione disulfide(2-) + 2 H2O  (intracellular)
   Genes: ECP_1658 or MetaCyc_GIY5_1665_MONOMER

6. glutathione:lipid-hydroperoxide oxidoreductase, EC 1.11.1.12
   lipid + glutathione disulfide(2-) + 2 H2O <-> alkyl hydroperoxide + 2 glutathione  (intracellular)
   Genes: MetaCyc_GIY5_1665_MONOMER

7. gamma-L-glutamyl-L-cysteine:glycine ligase (ADP-forming), EC 6.3.2.3
   H(+) + glutathione + ADP + phosphate <-> glycine + ATP + L-gamma-glutamyl-L-cysteinate(1-)  (intracellular)
   Genes: ECP_2941 or MetaCyc_GIY5_2963_MONOMER

8. L-glutamate:L-cysteine gamma-ligase (ADP-forming), EC 6.3.2.2
   H(+) + L-gamma-glutamyl-L-cysteinate(1-) + ADP + phosphate <-> ATP + L-cysteine zwitterion + L-glutamate  (intracellular)
   Genes: ECP_2653 or MetaCyc_GIY5_2670_MONOMER

9. L-cysteinylglycine dipeptidase, EC 3.4.11.1, 3.4.11.2, 3.4.11.23, 3.4.13.-, 3.4.13.18, 3.4.13.3
   H2O + L-cysteinylglycine <-> glycine + L-cysteine zwitterion  (intracellular)
   Genes: ECP_0944 or ECP_4509 or ECP_2528 or ECP_0266 or MetaCyc_GIY5_267_MONOMER

10. R04951, EC 3.4.11.1, 3.4.11.2, 3.4.11.23, 3.4.13.-
   H2O + R-S-Cysteinylglycine <-> S-alkyl-L-cysteine + glycine  (intracellular)
   Genes: ECP_0944 or ECP_4509 or ECP_2528 or ECP_0266

11. (5-Glutamyl)-peptide:amino-acid 5-glutamyltransferase, EC 2.3.2.2
   H2O + R-S-Glutathione <-> H(+) + R-S-Cysteinylglycine + L-glutamate  (intracellular)
   Genes: ECP_3540

12. glutathione gamma-glutamylaminopeptidase, EC 2.3.2.2, 3.4.11.4, 3.4.19.13
   H2O + glutathione <-> L-cysteinylglycine + L-glutamate  (intracellular)
   Genes: ECP_3540

13. glutathione:L-amino-acid 5-glutamyltransferase, EC 2.3.2.2
   H(+) + an L-amino acid + glutathione <-> 5-L-glutamyl amino acid + L-cysteinylglycine  (intracellular)
   Genes: ECP_3540 or MetaCyc_GIY5_3570_MONOMER

14. (5-L-Glutamyl)-L-amino-acid 5-glutamyltransferase (cyclizing), EC 2.3.2.4
   H(+) + an L-amino acid + 5-oxo-L-prolinate <-> 5-L-glutamyl amino acid  (intracellular)

15. 5-oxo-L-proline amidohydrolase (ATP-hydrolysing), EC 3.5.2.9
   2 H2O + ATP + 5-oxo-L-prolinate <-> H(+) + ADP + L-glutamate + phosphate  (intracellular)

16. RX:glutathione R-transferase, EC 2.5.1.18
   hexyl group + R-S-Glutathione <-> glutathione + RX  (intracellular)
   Genes: ECP_1455 or ECP_1580 or ECP_2341

17. gamma-L-glutamyl-L-cysteinyl-glycine:spermidine ligase (ADP-forming), EC 6.3.1.8, 6.3.1.9
   H(+) + glutathionylspermidinium(2+) + ADP + phosphate <-> spermidine(3+) + ATP + glutathione  (intracellular)
   Genes: ECP_3073 or MetaCyc_GIY5_3151_MONOMER or MetaCyc_GIY5_4473_MONOMER

18. gamma-L-glutamyl-L-cysteinyl-glycine:spermidine amidase, EC 3.5.1.-, 3.5.1.78
   spermidine(3+) + glutathione <-> glutathionylspermidinium(2+) + H2O  (intracellular)
   Genes: ECP_3073 or MetaCyc_GIY5_3095_MONOMER

19. S-adenosylmethioninamine:putrescine 3-aminopropyltransferase, EC 2.5.1.16
   H(+) + spermidine(3+) + 5'-S-methyl-5'-thioadenosine <-> putrescine + S-adenosylmethioninaminium  (intracellular)
   Genes: ECP_0128 or MetaCyc_GIY5_126_MONOMER

20. S-adenosylmethioninamine:spermidine 3-aminopropyltransferase, EC 2.5.1.16, 2.5.1.22
   H(+) + 5'-S-methyl-5'-thioadenosine + spermine(4+) <-> spermidine(3+) + S-adenosylmethioninaminium  (intracellular)
   Genes: ECP_0128

21. S-adenosylmethioninamine:cadaverine 3-aminopropyltransferase, EC 2.5.1.16
   H(+) + 5'-S-methyl-5'-thioadenosine + aminopropylcadaverine <-> S-adenosylmethioninaminium + cadaverine  (intracellular)
   Genes: ECP_0128

22. L-ornithine carboxy-lyase (putrescine-forming), EC 4.1.1.17
   H(+) + L-ornithinium(1+) <-> putrescine + CO(2)  (intracellular)
   Genes: ECP_0711 or ECP_2959 or MetaCyc_GIY5_715_MONOMER or MetaCyc_GIY5_2981_MONOMER

Subsystem: Glutathione metabolism